ROS detoxification in Acinetobacter baumannii ABNIH23
Subsystem of AGORA2 Acinetobacter baumannii ABNIH23, a genome-scale metabolic model of Acinetobacter baumannii ABNIH23, version 2.01. It holds 3 reactions and 8 genes.

reaction | equation | compartment | EC | gene rule | PMID
Superoxide Dismutase | 2 H+ + 2 superoxide -> Hydrogen peroxide + O2 | cytosol | 1.15.1.1 | ABNIH23_RS37195 or ABNIH23_RS33790 | -
hydrogen peroxide reductase (thioredoxin) | Hydrogen peroxide + Reduced thioredoxin -> 2 H2O + Oxidized thioredoxin | cytosol | 1.11.1.7 | ABNIH23_RS23635 or ABNIH23_RS38185 | -
Hydrogen-Peroxide:Hydrogen-Peroxide Oxidoreductase Ec:1.11.1.6 | 2 Hydrogen peroxide -> 2 H2O + O2 | cytosol | 1.11.1.6 | ABNIH23_RS26510 or ABNIH23_RS36600 or ABNIH23_RS24390 or ABNIH23_RS38550 | -